De Novo Triacylglycerol Biosynthesis TG(22:2(13Z,16Z)/18:3(6Z,9Z,12Z)/22:5(7Z,10Z,13Z,16Z,19Z)) (SMP0138213)

Organism: Mus musculus
Category: Metabolite Pathway / Metabolic

Summary:
A triglyceride (TG, triacylglycerol, TAG, or triacylglyceride) is an ester derived from glycerol and three fatty acids. Triglycerides are the main constituents of body fat in humans and other animals, as well as vegetable fat. They are also present in the blood to enable the bidirectional transference of adipose fat and blood glucose from the liver, and are a major component of human skin oils. (Wikipedia) De novo biosynthesis of triglycerides is also known as the phosphatidic acid pathway, and it is mainly associated with the liver and adipose tissue. All membrane-localized enzymes are coloured dark green in the image. First, dihydroxyacetone phosphate (or glycerone phosphate) from glycolysis is used by the cytosolic enzyme glycerol-3-phosphate dehydrogenase [NAD(+)] to synthesize sn-glycerol 3-phosphate. Second, the mitochondrial outer membrane enzyme glycerol-3-phosphate acyltransferase esterifies an acyl-group to the sn-1 position of sn-glycerol 3-phosphate to form 1-acyl-sn-glycerol 3-phosphate (lysophosphatidic acid or LPA). The next three steps are localized to the endoplasmic reticulum membrane. The enzyme 1-acyl-sn-glycerol-3-phosphate acyltransferase converts LPA into phosphatidic acid (1,2-diacyl-sn-glycerol 3-phosphate) by esterifying an acyl-group to the sn-2 position of the glycerol backbone. Next, magnesium-dependent phosphatidate phosphatase catalyzes the conversion of phosphatidic acid into diacylglycerol. Last, the enzyme diacylglycerol O-acyltransferase synthesizes triacylglycerol from diacylglycerol and a fatty acyl-CoA.

Reactions among these elements:
1. Dihydroxyacetone phosphate + NADH => Glycerol 3-phosphate + NAD; catalyst: Glycerol-3-phosphate dehydrogenase [NAD(+)], cytoplasmic (Gpd1)
2. Docosadienoyl-CoA + Glycerol 3-phosphate => Coenzyme A + LysoPA(22:2(13Z,16Z)/0:0); catalyst: Glycerol-3-phosphate acyltransferase (Gpam)
3. LysoPA(22:2(13Z,16Z)/0:0) + γ-Linolenoyl-CoA => Coenzyme A + PA(22:2(13Z,16Z)/18:3(6Z,9Z,12Z)); catalyst: 1-Acyl-sn-glycerol-3-phosphate acyltransferase
4. PA(22:2(13Z,16Z)/18:3(6Z,9Z,12Z)) + Water => DG(22:2(13Z,16Z)/18:3(6Z,9Z,12Z)/0:0) + Phosphate; catalyst: Phosphatidate phosphatase
5. DG(22:2(13Z,16Z)/18:3(6Z,9Z,12Z)/0:0) + Clupanodonoyl-CoA => TG(22:2(13Z,16Z)/18:3(6Z,9Z,12Z)/22:5(7Z,10Z,13Z,16Z,19Z)) + Coenzyme A; catalyst: Diacylglycerol O-acyltransferase

Proteins:
Glycerol-3-phosphate dehydrogenase [NAD(+)], cytoplasmic (Gpd1, P13707); Glycerol-3-phosphate dehydrogenase [NAD(+)], cytoplasmic (Gpd1, Q5DTS5); Glycerol-3-phosphate acyltransferase; 1-acyl-sn-glycerol-3-phosphate acyltransferase

Genes in the diagram:
Gpam, Agpat1, Lpin1, Dgat1

Metabolites:
Clupanodonoyl-CoA; Coenzyme A; DG(22:2(13Z,16Z)/18:3(6Z,9Z,12Z)/0:0); Dihydroxyacetone phosphate; Docosadienoyl-CoA; Glycerol 3-phosphate; Hydrogen Ion; LysoPA(22:2(13Z,16Z)/0:0); NAD; NADH; PA(22:2(13Z,16Z)/18:3(6Z,9Z,12Z)); Phosphate; TG(22:2(13Z,16Z)/18:3(6Z,9Z,12Z)/22:5(7Z,10Z,13Z,16Z,19Z)); Water; γ-Linolenoyl-CoA

References:
PMID 3027100, PMID 3755721, PMID 3015943, PMID 1721057, PMID 16682971, PMID 16141072, PMID 9299423, PMID 14656967, PMID 15367102, PMID 11792863, PMID 11138012, PMID 9789033